Nicotinate and nicotinamide metabolism in Cereibacter sphaeroides ATCC 17025
Subsystem of KBase model GCF_000016405.1, a genome-scale metabolic model of Cereibacter sphaeroides ATCC 17025. It holds 12 reactions and 8 genes.
The model file names no subsystems; reactions are grouped by the subsystem or pathway that their identifiers have in BiGG, VMH, KEGG or MetaCyc, so a group may be only a fragment of its pathway.

- Phosphate + N-Ribosylnicotinamide <=> H+ + Nicotinamide + Ribose 1-phosphate in the cytosol. N-Ribosylnicotinamide:orthophosphate ribosyltransferase (EC 2.4.2.1), encoded by RSPH17025_RS11655. KEGG R02294.
- H2O + Nicotinamide => NH3 + Niacin in the cytosol. Nicotinamide amidohydrolase (EC 3.5.1.19, 3.5.1.4), encoded by RSPH17025_RS00130. KEGG R01268.
- Phosphate + Nicotinate D-ribonucleoside <=> H+ + Niacin + Ribose 1-phosphate in the cytosol. Nicotinate D-ribonucleoside:orthophosphate ribosyltransferase (EC 2.4.2.1), encoded by RSPH17025_RS11655. KEGG R02295.
- PPi + Nicotinate ribonucleotide <=> PRPP + Niacin in the cytosol. Nicotinate D-ribonucleotide:diphosphate phosphoribosyltransferase (EC 2.4.2.11), encoded by RSPH17025_RS00125. KEGG R01724.
- H+ + PRPP + Quinolinate => CO2 + PPi + Nicotinate ribonucleotide in the cytosol. Nicotinate-nucleotide:pyrophosphate phosphoribosyltransferase (carboxylating) (EC 2.4.2.19), no gene assigned. KEGG R03348.
- ATP + Nicotinate ribonucleotide <=> PPi + Deamido-NAD in the cytosol. ATP:nicotinamide-nucleotide adenylyltransferase (EC 2.7.7.1, 2.7.7.18), encoded by RSPH17025_RS02510. KEGG R03005.
- H2O + ATP + L-Glutamine + Deamido-NAD => NAD + PPi + AMP + L-Glutamate + 2 H+ in the cytosol. Deamido-NAD+:L-glutamine amido-ligase (AMP-forming) (EC 6.3.5.1), encoded by RSPH17025_RS08120. KEGG R00257.
- ATP + NH3 + Deamido-NAD => NAD + PPi + AMP + 2 H+ in the cytosol. deamido-NAD+:ammonia ligase (AMP-forming) (EC 6.3.1.5, 6.3.5.1), encoded by RSPH17025_RS08120. KEGG R00189.
- NAD + NADPH <=> NADH + NADP in the cytosol. NADPH:NAD+ oxidoreductase (B-specific) (EC 1.6.1.1, 1.6.1.2, 1.6.1.3), encoded by RSPH17025_RS08065 or RSPH17025_RS08060. KEGG R00112.
- ATP + NAD <=> NADP + ADP + H+ in the cytosol. ATP:NAD+ 2'-phosphotransferase (EC 2.7.1.23), encoded by RSPH17025_RS01790. KEGG R00104.
- NAD + L-Aspartate => NADH + 2 H+ + Iminoaspartate in the cytosol. L-aspartate:NAD+ oxidoreductase (deaminating) (EC 1.4.1.21), no gene assigned. KEGG R07410.
- Glycerone-phosphate + Iminoaspartate => 2 H2O + Phosphate + Quinolinate in the cytosol. glycerone phosphate:iminosuccinate alkyltransferase (cyclizing) (EC 2.5.1.72), no gene assigned. KEGG R04292.